# Aminoacyl-tRNA biosynthesis - Aminobacter sp. MDW-2
KEGG pathway amiw00970
Organism: Aminobacter sp. MDW-2 (Prokaryotes > Bacteria > Alphaproteobacteria > Aminobacter)
Projected from a reference pathway through KEGG orthologs, so not all of it need apply to this organism.
Only part of this genome's gene assignments is listed here.
Class: Genetic Information Processing > Translation

[Reactions]
  L-Asparaginyl-tRNA(Asn) => L-Aspartyl-tRNA(Asn). L-Asparaginyl-tRNA(Asn) + L-Glutamate + Orthophosphate + ADP <=> L-Aspartyl-tRNA(Asn) + L-Glutamine + ATP + H2O (R04212, EC 6.3.5.6). Catalysed by aspartyl-tRNA(Asn)/glutamyl-tRNA(Gln) amidotransferase subunit B: gatB (H5P29_17105); aspartyl-tRNA(Asn)/glutamyl-tRNA(Gln) amidotransferase subunit C: gatC (H5P29_20115).
  Glutaminyl-tRNA => L-Glutamyl-tRNA(Gln). Glutaminyl-tRNA + L-Glutamate + Orthophosphate + ADP <=> L-Glutamyl-tRNA(Gln) + L-Glutamine + ATP + H2O (R03905, EC 6.3.5.7). Catalysed by aspartyl-tRNA(Asn)/glutamyl-tRNA(Gln) amidotransferase subunit B: gatB; aspartyl-tRNA(Asn)/glutamyl-tRNA(Gln) amidotransferase subunit C: gatC.
  L-Serine => L-Seryl-tRNA(Ser). ATP + L-Serine + tRNA(Ser) <=> AMP + Diphosphate + L-Seryl-tRNA(Ser) (R03662, EC 6.1.1.11). Catalysed by seryl-tRNA synthetase: serS (H5P29_17350).
  L-Tryptophan => L-Tryptophanyl-tRNA(Trp). ATP + L-Tryptophan + tRNA(Trp) <=> AMP + Diphosphate + L-Tryptophanyl-tRNA(Trp) (R03664, EC 6.1.1.2). Catalysed by tryptophanyl-tRNA synthetase: trpS (H5P29_03195).
  L-Serine => L-Seryl-tRNA(Sec). ATP + L-Serine + tRNA(Sec) <=> AMP + Diphosphate + L-Seryl-tRNA(Sec) (R08218, EC 6.1.1.11). Catalysed by seryl-tRNA synthetase: serS.
